Cofactor and Prosthetic Group Metabolism in Synechocystis sp. PCC 6803
Subsystem of Synechocystis_6803 (krotlkpt/syn-growth-fit), a genome-scale metabolic model of Synechocystis sp. PCC 6803. It holds 11 reactions and 11 genes.
The model file names no subsystems; reactions are grouped by the subsystem or pathway that their identifiers have in BiGG, VMH, KEGG or MetaCyc, so a group may be only a fragment of its pathway.

1. Malonyl-coa methylation, EC 2.1.1.197
   S-Adenosyl-L-methionine + Malonyl-[acyl-carrier protein] => S-Adenosyl-L-homocysteine + Malonyl-[acp] methyl ester  (cytosol)

2. Malonyl-ACP methyl ester C-acyltransferase decarboxylating, EC 2.3.1.179
   Malonyl-[acp] methyl ester + Malonyl-[acyl-carrier protein] + H+ => 3-Ketoglutaryl-[acp] methyl ester + CO2 + Acyl-carrier protein  (cytosol)
   Genes: sll1069 or slr1332

3. 6-hydroxymethyl-dihydropterin pyrophosphokinase, EC 2.7.6.3
   ATP + 2-Amino-4-hydroxy-6-hydroxymethyl-7,8-dihydropteridine <=> AMP + 2-Amino-7,8-dihydro-4-hydroxy-6-(diphosphooxymethyl)pteridine + H+  (cytosol)
   Genes: slr1093

4. NAD kinase, EC 2.7.1.23
   ATP + NAD+ => ADP + NADP+ + H+  (cytosol)
   Genes: sll1415 or slr0400

5. Pantothenate synthase, EC 6.3.2.1
   ATP + (R)-Pantoate + beta-Alanine => AMP + Diphosphate + Pantothenate + H+  (cytosol)
   Genes: sll1249

6. Pantothenate kinase, EC 2.7.1.33
   ATP + Pantothenate => ADP + D-4'-Phosphopantothenate + H+  (cytosol)
   Genes: slr0812

7. Phosphopantothenate-cysteine ligase, EC 6.3.2.5
   CTP + D-4'-Phosphopantothenate + L-Cysteine => CMP + Diphosphate + (R)-4'-Phosphopantothenoyl-L-cysteine + H+  (cytosol)
   Genes: sll0250

8. Dephospho-CoA kinase, EC 2.7.1.24
   ATP + Dephospho-CoA => ADP + CoA + H+  (cytosol)
   Genes: slr0553

9. Riboflavin kinase, EC 2.7.1.26
   ATP + Riboflavin => ADP + FMN + H+  (cytosol)
   Genes: slr1882

10. FMN adenylyltransferase, EC 2.7.7.2
   ATP + FMN + H+ => Diphosphate + FAD  (cytosol)
   Genes: slr1882

11. 4-(cytidine 5'-diphospho)-2-C-methyl-D-erythritol kinase, EC 2.7.1.148
   4-(Cytidine 5'-diphospho)-2-C-methyl-D-erythritol + ATP => 2-Phospho-4-(cytidine 5'-diphospho)-2-C-methyl-D-erythritol + ADP + 2 H+  (cytosol)
   Genes: sll0711